Pathway: Bacterial secretion system - Azotobacter vinelandii CA
KEGG pathway avl03070
Organism: Azotobacter vinelandii CA (Prokaryotes > Bacteria > other Gammaproteobacteria > Azotobacter)
Derived from the reference map by orthology, which does not show that the pathway is active here.
Class: Environmental Information Processing > Membrane transport

Genes
  eexF (AvCA_16260): Type I secretion outer membrane protein [K12340]
  gspD (AvCA_16070): general secretion pathway protein D [K02453]
  AvCA_29100: type II and III secretion system protein [K02453]
  AvCA_16160: type II secretion system protein [K02455]
  gspF (AvCA_28630): Type II secretion system protein F [K02455]
  AvCA_16140: type II secretion system protein [K02456]
  gspG2 (AvCA_16150): General secretion pathway protein G [K02456]
  gspG1 (AvCA_28620): General secretion pathway protein G [K02456]
  AvCA_29080: general secretion pathway protein G [K02456]
  AvCA_29090: general secretion pathway protein G [K02456]
  AvCA_16130: hypothetical protein [K02458]
  AvCA_16120: hypothetical protein [K02459]
  AvCA_04840: type II secretion system protein E [K02454; EC 7.4.2.8]
  gspE (AvCA_16170): type II secretion system protein E, GspE [K02454; EC 7.4.2.8]
  AvCA_29150: type II secretion system protein E [K02454; EC 7.4.2.8]
  secD (AvCA_40460): preprotein translocase subunit SecD [K03072]
  secF (AvCA_40450): preprotein translocase subunit SecF [K03074]
  secE (AvCA_06100): preprotein translocase, SecE subunit [K03073]
  secG (AvCA_42850): preprotein translocase subunit SecG [K03075]
  secY (AvCA_06450): Sec-dependent preprotein translocase, SecY subunit [K03076]
  yajC (AvCA_40470): preprotein translocase subunit YajC [K03210]
  AvCA_52450: putative inner membrane protein translocase component YidC [K03217]
  secA (AvCA_13340): preprotein translocase subunit SecA [K03070; EC 7.4.2.8]
  ftsY (AvCA_48100): signal recognition particle-docking protein FtsY [K03110]
  secB (AvCA_04700): preprotein translocase subunit SecB [K03071]
  ffh (AvCA_39570): signal recognition particle protein [K03106; EC 3.6.5.4]
  tatA (AvCA_45460): twin arginine translocase protein A [K03116]
  tatB (AvCA_45470): twin arginine-targeting protein translocase [K03117]
  tatC (AvCA_45480): twin arginine-targeting protein translocase [K03118]
  AvCA_26600: Rhs element Vgr protein [K11904]
  AvCA_50870: Rhs element Vgr protein [K11904]
  AvCA_50820: DUF796 family protein [K11903]
  AvCA_26740: hypothetical protein [K11906]
  AvCA_26710: hypothetical protein [K11891]
  AvCA_50760: hypothetical protein [K11891]
  AvCA_26720: hypothetical protein [K11892]
  AvCA_50770: hypothetical protein [K11892]
  AvCA_26610: ClpA/B-type protease [K11907]
  AvCA_50860: AAA ATPase [K11907]
  AvCA_52050: ppkA-related protein [K11912; EC 2.7.11.1]
